MetaCyc:pyrimidine ribonucleosides salvage I in Arabidopsis thaliana
Subsystem of Model Exported from COBRA Toolbox (emilpaulitz/PCM), a genome-scale metabolic model of Arabidopsis thaliana. It holds 3 reactions and 4 genes.

- Adenosine 5-triphosphate + Cytidine => Adenosine 5-diphosphate + Cytidine 5-monophosphate + H+, proton in the chloroplast. ATP:cytidine 5'-phosphotransferase (EC 2.7.1.213, 2.7.1.48), encoded by UKL2 or UK/UPRT1. Imported from aragem model, gpr from Uniprot
- H2O, water + H+, proton + Cytidine => Ammonia + Uridine in the chloroplast. cytidine aminohydrolase (EC 3.5.4.5), encoded by Potri.006G150600 or Potri.018G066400. Evidence and GPR from Uniprot or BRENDA
- Adenosine 5-triphosphate + Uridine => Adenosine 5-diphosphate + H+, proton + Uridine 5-phosphate in the chloroplast. ATP:uridine 5'-phosphotransferase (EC 2.7.1.213, 2.7.1.48), encoded by UKL2 or UK/UPRT1. Imported from aragem model, gpr from Uniprot